blankName (saracardoso/Metabolic_Models): Pentose phosphate pathway
Organism: Homo sapiens
29 reactions and 29 genes.

1. MAR04351, EC 5.3.1.6
   ribose-5-phosphate ⇌ ribulose-5-phosphate  (endoplasmic reticulum)
   Genes: RPIA
   Evidence: PMID 14690456, 14988808, 15234337, 2843500

2. MAR04354, EC 5.4.2.2, 5.4.2.7
   ribose-1-phosphate → ribose-5-phosphate  (cytosol)
   Genes: PGM1 or PGM2
   Evidence: PMID 14953458, 3023765, 5769188, 8050998 Closed in the default model.

3. MAR04052, EC 2.7.6.1
   ATP + ribose-5-phosphate → AMP + H+ + PRPP  (cytosol)
   Genes: PRPS2 or PRPS1 or PRPS1L1
   Evidence: PMID 11101685, 7572345

4. MAR04350, EC 2.7.1.15
   ADP + H+ + ribose-5-phosphate ⇌ ATP + ribose  (cytosol)
   Genes: BABAM2 or RBKS
   Evidence: PMID 13295274, 17618002

5. MAR04841, EC 1.2.1.5
   H+ + NADH + ribose ⇌ NAD+ + ribitol  (cytosol)
   Genes: ALDH3B1 or ALDH3A1 or ALDH3B2 or ALDH1A3
   Evidence: PMID 15234337

6. MAR04352, EC 5.3.1.6
   ribose-5-phosphate ⇌ ribulose-5-phosphate  (cytosol)
   Genes: RPIA
   Evidence: PMID 14690456, 14988808, 15234337, 2843500

7. Ribulose 5-Phosphate 3-Epimerase (MAR08992), EC 5.1.3.1
   2 ribulose-5-phosphate ⇌ 2 D-xylulose-5-phosphate  (cytosol)
   Genes: RPE
   Evidence: PMID 4382012, 13575411

8. MAR04404, EC 2.2.1.1
   D-xylulose-5-phosphate + erythrose-4-phosphate ⇌ fructose-6-phosphate + GAP  (cytosol)
   Genes: TKTL1 or TKTL2 or TKT
   Evidence: PMID 234468, 2495942, 2843500, 3089282, 5141430, 7115375, 7154948, 9924800

9. MAR04565, EC 2.2.1.2
   GAP + sedoheptulose-7-phosphate ⇌ erythrose-4-phosphate + fructose-6-phosphate  (cytosol)
   Genes: TALDO1
   Evidence: PMID 8549825

10. MAR04398, EC 4.1.2.4
   2-deoxy-D-ribose-5-phosphate ⇌ acetaldehyde + GAP  (cytosol)
   Genes: DERA
   Evidence: PMID 4989681, 9226884

11. MAR04501, EC 2.2.1.1
   D-xylulose-5-phosphate + ribose-5-phosphate ⇌ GAP + sedoheptulose-7-phosphate  (cytosol)
   Genes: TKTL1 or TKTL2 or TKT
   Evidence: PMID 13385248, 2495942

12. MAR04477, EC 5.1.3.1
   D-xylulose-5-phosphate → ribulose-5-phosphate  (cytosol)
   Genes: RPE or RPEL1
   Evidence: PMID 15234337, 234468, 2843500 Closed in the default model.

13. MAR04567, EC 2.7.1.11
   ADP + H+ + sedoheptulose-1,7-bisphosphate → ATP + sedoheptulose-7-phosphate  (cytosol)
   Genes: PFKP or PFKL or PFKM
   Evidence: PMID 4084320, 4272358 Closed in the default model.

14. MAR04568, EC 2.7.1.11
   H+ + sedoheptulose-1,7-bisphosphate + UDP → sedoheptulose-7-phosphate + UTP  (cytosol)
   Genes: PFKP or PFKL or PFKM
   Evidence: PMID 11945275 Closed in the default model.

15. MAR04710, EC 5.4.2.7
   2-deoxy-D-ribose-1-phosphate ⇌ 2-deoxy-D-ribose-5-phosphate  (cytosol)
   Genes: PGM2 or ST20
   Evidence: PMID 3023765

16. MAR08074, EC 2.7.1.15
   ATP + deoxyribose → 2-deoxy-D-ribose-5-phosphate + ADP + H+  (cytosol)
   Genes: BABAM2 or RBKS Closed in the default model.

17. L-Arabinitol 4-Dehydrogenase (MAR09992), EC 3.1.1.4
   NAD+ + D-Arabitol ⇌ H+ + L-xylulose + NADH  (cytosol)
   Evidence: PMID 16435225

18. Hydrolysis of Glycylphenylalanine (MAR11413)
   H2O + Glycyl-Phenylalanine → glycine + phenylalanine  (cytosol) Closed in the default model.

19. MAR04304, EC 1.1.1.49
   glucose-6-phosphate + NADP+ → glucono-1,5-lactone-6-phosphate + H+ + NADPH  (endoplasmic reticulum)
   Genes: G6PD
   Evidence: PMID 15774558, 16756494, 2753047, 4169027 Closed in the default model.

20. MAR04623, EC 3.1.1.31
   glucono-1,5-lactone-6-phosphate + H2O → 6-phospho-D-gluconate + H+  (endoplasmic reticulum)
   Genes: H6PD or PGLS
   Evidence: PMID 3858849, 3932573, 6852020, 971315 Closed in the default model.

21. MAR04473, EC 1.1.1.44
   6-phospho-D-gluconate + NADP+ → CO2 + NADPH + ribulose-5-phosphate  (endoplasmic reticulum)
   Genes: PGD
   Evidence: PMID 12398160, 1504088, 15558954, 16756494, 2753047, 3943305, 6212636, 7194116, 7225115, 7623792

22. MAR08653, EC 3.1.1.31
   glucono-1,5-lactone-6-phosphate + H+ + NADH → glucose-6-phosphate + NAD+  (endoplasmic reticulum)
   Genes: H6PD or PGLS Closed in the default model.

23. MAR04306, EC 1.1.1.49
   glucono-1,5-lactone-6-phosphate + H+ + NADPH → glucose-6-phosphate + NADP+  (cytosol)
   Genes: G6PD
   Evidence: PMID 15774558, 16756494, 2753047, 4169027 Closed in the default model.

24. Glucose 6-Phosphate Dehydrogenase (MAR08971)
   3 glucose-6-phosphate + 3 NADP+ → 3 glucono-1,5-lactone-6-phosphate + 3 H+ + 3 NADPH  (cytosol)
   Genes: G6PD
   Evidence: PMID 4382012, 13575411

25. MAR04625, EC 3.1.1.31
   glucono-1,5-lactone-6-phosphate + H2O → 6-phospho-D-gluconate + H+  (cytosol)
   Genes: H6PD or PGLS
   Evidence: PMID 3858849, 3932573, 6852020, 971315 Closed in the default model.

26. MAR04474, EC 1.1.1.44
   6-phospho-D-gluconate + NADP+ → CO2 + NADPH + ribulose-5-phosphate  (cytosol)
   Genes: PGD
   Evidence: PMID 12398160, 1504088, 15558954, 16756494, 2753047, 3943305, 6212636, 7194116, 7225115, 7623792

27. MAR04476, EC 2.3.1.57
   6-phospho-D-gluconate + ADP + H+ ⇌ ATP + D-gluconic acid  (cytosol)
   Genes: SAT1 or SAT2
   Evidence: PMID 10978316

28. Phosphogluconate Dehydrogenase (MAR08973), EC 1.1.1.44
   3 6-phospho-D-gluconate + 3 NADP+ → 3 CO2 + 3 NADPH + 3 ribulose-5-phosphate  (cytosol)
   Genes: PGD
   Evidence: PMID 4382012, 13575411

29. 6-Phosphogluconolactonase (MAR08985), EC 3.1.1.31
   3 glucono-1,5-lactone-6-phosphate + 3 H2O → 3 6-phospho-D-gluconate + 3 H+  (cytosol)
   Genes: PGLS
   Evidence: PMID 4382012, 13575411

Genes: PRPS2, PRPS1, PRPS1L1, G6PD, BABAM2, RBKS, RPIA, PGM1, PGM2, DERA, TKTL1, TKTL2, TKT, PGD, SAT1, SAT2, RPE, RPEL1, TALDO1, PFKP, PFKL, PFKM, H6PD, PGLS, ST20, ALDH3B1, ALDH3A1, ALDH3B2, ALDH1A3